Tetrahydrobiopterin metabolism in Salmonella enterica subsp enterica serovar Paratyphi A str ZJ98 53
Subsystem of AGORA2 Salmonella enterica subsp enterica serovar Paratyphi A str ZJ98 53, a genome-scale metabolic model of Salmonella enterica subsp enterica serovar Paratyphi A str ZJ98 53, version 2.01. It holds 3 reactions and 2 genes.

1. 6, 7-Dihydropteridine Reductase, EC 1.5.1.34
   6,7-dihydrobiopterin + proton + Nicotinamide adenine dinucleotide - reduced -> Nicotinamide adenine dinucleotide + 5,6,7,8-tetrahydrobiopterin  (cytosol)
   Genes: ZJSPA_RS16505

2. GTP Cyclohydrolase I, EC 3.5.4.16
   GTP + Water -> 7,8-dihydroneopterin 3-triphosphate(4-) + Formate + proton  (cytosol)
   Genes: 1072572.3.641_1.peg

3. NADPH:6, 7-Dihydropteridine Oxidoreductase Ec:1.5.1.34
   6,7-dihydrobiopterin + proton + Nicotinamide adenine dinucleotide phosphate - reduced -> Nicotinamide adenine dinucleotide phosphate + 5,6,7,8-tetrahydrobiopterin  (cytosol)
   Genes: ZJSPA_RS16505